Purine metabolism in Sulfolobus islandicus (strain L.S.2.15 / Lassen #1)
Subsystem of Path2Models BMID000000141205, a genome-scale metabolic model of Sulfolobus islandicus (strain L.S.2.15 / Lassen #1). It holds 58 reactions and 114 genes.
The model assigns no subsystems; reactions are grouped by the KEGG pathway of their KEGG reaction, so a group may be only a fragment of its pathway. Arrows are two-way because the pipeline did not curate directions.

reaction | equation | compartment | EC | gene rule | PMID
MNXR4545_i: ATP:pyruvate 2-O-phosphotransferase | pyruvate + ATP <=> H(+) + ADP + phosphoenolpyruvate | intracellular | 2.7.1.40 | pyk [LS215_1329] or ndk [LS215_2017] or ppsA [LS215_1423] or MetaCyc_GHOW_1371_MONOMER | -
MNXR59149_i: GTP:pyruvate 2-O-phosphotransferase | H(+) + pyruvate + GTP <=> H(+) + GDP(2-) + phosphoenolpyruvate | intracellular | 2.7.1.40 | pyk [LS215_1329] or ndk [LS215_2017] | -
MNXR55888_i: 2'-Deoxyguanosine 5'-diphosphate:oxidized-thioredoxin 2'-oxidoreductase | thioredoxin + GDP(2-) <=> thioredoxin disulfide + H2O + dGDP | intracellular | 1.17.4.1 | LS215_RS01565 [LS215_0318] or LS215_RS06810 [LS215_1380] | -
MNXR55762_i: ATP:dGDP phosphotransferase | H(+) + ATP + dGDP <=> dGTP(3-) + ADP | intracellular | 2.7.4.6 | ndk [LS215_2017] or pyk [LS215_1329] or MetaCyc_GHOW_2093_MONOMER | -
MNXR14583_i: Deoxyguanosine 5'-triphosphate:DNA deoxynucleotidyltransferase (DNA-directed) | diphosphate(3-) + DNA <=> dGTP(3-) + DNA | intracellular | 2.7.7.7 | priL [LS215_1679] or LS215_RS08355 [LS215_1684] or LS215_RS11000 [LS215_2205] or LS215_RS04130 [LS215_3007] | -
MNXR3894_i: 2'-Deoxyguanosine 5'-triphosphate diphosphohydrolase | H2O + dGTP(3-) <=> H(+) + diphosphate(3-) + dGMP(2-) | intracellular | 3.5.4.25, 3.6.1.-, 3.6.1.19, 3.6.1.23, 3.6.1.55, 3.6.1.56 | LS215_RS08930 [LS215_1803] | -
MNXR55597_i: 5-phosphoribosylamine:diphosphate phospho-alpha-D-ribosyltransferase (glutamate-amidating) | H2O + L-glutamine zwitterion + 5-phosphoribosyl diphosphate <=> diphosphate(3-) + 5-phosphonato-D-ribosylaminium(1-) + L-glutamate | intracellular | 2.4.2.14 | LS215_RS07980 [LS215_1609] or purF [LS215_1610] or MetaCyc_GHOW_1669_MONOMER or MetaCyc_GHOW_1670_MONOMER | -
MNXR32727_i: Xanthosine-5'-phosphate:L-glutamine amido-ligase (AMP-forming) | H2O + 5'-xanthylate(2-) + ATP + L-glutamine zwitterion <=> 2 H(+) + diphosphate(3-) + GMP(3-) + AMP + L-glutamate | intracellular | 6.3.4.1, 6.3.5.2 | LS215_RS01320 [LS215_0271] or LS215_RS11480 [LS215_2297] or MetaCyc_GHOW_1726_MONOMER or MetaCyc_GHOW_276_MONOMER or MetaCyc_GHOW_882_MONOMER | -
MNXR55855_i: 5'-Phosphoribosylformylglycinamide:L-glutamine amido-ligase (ADP-forming) | H2O + ATP + L-glutamine zwitterion + N(2)-formyl-N(1)-(5-phospho-D-ribosyl)glycinamide(2-) <=> H(+) + 2-(Formamido)-N1-(5-prime-phosphoribosyl)acetamidine + ADP + L-glutamate + phosphate | intracellular | 6.3.5.3 | purL [LS215_1611] or purQ [LS215_1612] or MetaCyc_GHOW_147_MONOMER or MetaCyc_GHOW_145_MONOMER or MetaCyc_GHOW_1671_MONOMER or MetaCyc_GHOW_1672_MONOMER | -
MNXR55853_i: 2-(Formamido)-N1-(5-phosphoribosyl)acetamidine cyclo-ligase (ADP-forming) | H(+) + ATP + 2-(Formamido)-N1-(5-prime-phosphoribosyl)acetamidine <=> H(+) + 5-amino-1-(5-phosphonato-D-ribosyl)imidazol-3-ium + ADP + phosphate | intracellular | 6.3.3.1 | purM [LS215_1607] or MetaCyc_GHOW_2299_MONOMER or MetaCyc_GHOW_1667_MONOMER | -
MNXR590_i: 5-amino-1-(5-phospho-D-ribosyl)imidazole:carbon-dioxide ligase (ADP-forming) | 2 H(+) + 5-carboxylatoamino-1-(5-O-phosphonato-D-ribosyl)imidazole(3-) + ADP + phosphate <=> ATP + 5-amino-1-(5-phosphonato-D-ribosyl)imidazol-3-ium + bicarbonate | intracellular | 6.3.4.18 | LS215_RS06150 [LS215_1250] | -
MNXR592_i: 1-(5-phospho-D-ribosyl)-5-amino-4-imidazolecarboxylate carboxy-lyase | 2 H(+) + 5-amino-1-(5-phosphonato-D-ribosyl)imidazole-4-carboxylate <=> CO(2) + 5-amino-1-(5-phosphonato-D-ribosyl)imidazol-3-ium | intracellular | 4.1.1.21 | MetaCyc_GHOW_1286_MONOMER or MetaCyc_GHOW_1287_MONOMER or MetaCyc_GHOW_2346_MONOMER | -
MNXR1064_i: ATP:carbamate phosphotransferase | 2 H(+) + carbamoyl phosphate(2-) + ADP <=> CO(2) + NH4(+) + ATP | intracellular | 2.7.2.2 | - | -
MNXR2788_i: Xanthosine-5'-phosphate:ammonia ligase (AMP-forming) | 2 H(+) + diphosphate(3-) + GMP(3-) + AMP <=> NH4(+) + 5'-xanthylate(2-) + ATP | intracellular | 6.3.4.1, 6.3.5.2 | LS215_RS01320 [LS215_0271] or LS215_RS11480 [LS215_2297] | -
MNXR2844_i: Guanine aminohydrolase | H(+) + H2O + guanine <=> NH4(+) + 9H-xanthine | intracellular | 3.5.4.3 | MetaCyc_GHOW_1627_MONOMER or MetaCyc_GHOW_1898_MONOMER | -
MNXR56361_i: Xanthosine ribohydrolase | H2O + xanthosine <=> 9H-xanthine + beta-D-ribose | intracellular | 3.2.2.1 | LS215_RS00275 [LS215_0057] or LS215_RS08555 [LS215_1728] | -
MNXR56080_i: Adenosine ribohydrolase | H2O + adenosine <=> adenine + beta-D-ribose | intracellular | 3.2.2.1, 3.2.2.7, 3.2.2.8 | LS215_RS00275 [LS215_0057] or LS215_RS08555 [LS215_1728] | -
MNXR56144_i: Inosine ribohydrolase | H2O + inosine <=> hypoxanthine + beta-D-ribose | intracellular | 3.2.2.1, 3.2.2.2, 3.2.2.8 | LS215_RS00275 [LS215_0057] or LS215_RS08555 [LS215_1728] | -
MNXR56161_i: Guanosine ribohydrolase | H2O + guanosine <=> guanine + beta-D-ribose | intracellular | 3.2.2.1, 3.2.2.2, 3.2.2.8 | LS215_RS00275 [LS215_0057] or LS215_RS08555 [LS215_1728] | -
MNXR3054_i: hypoxanthine:NAD+ oxidoreductase | H2O + hypoxanthine + NAD(+) <=> H(+) + NADH(2-) + 9H-xanthine | intracellular | 1.1.1.204, 1.17.1.4 | MetaCyc_GHOW_456_MONOMER or MetaCyc_GHOW_2618_MONOMER | -
MNXR4528_i: Xanthosine:orthophosphate ribosyltransferase | 9H-xanthine + alpha-D-ribose 1-phosphate(2-) <=> xanthosine + phosphate | intracellular | 2.4.2.-, 2.4.2.1 | - | -
MNXR56050_i: XMP:pyrophosphate phosphoribosyltransferase | 9H-xanthine + 5-phosphoribosyl diphosphate <=> diphosphate(3-) + 5'-xanthylate(2-) | intracellular | 2.4.2.22, 2.4.2.8 | MetaCyc_GHOW_175_MONOMER or MetaCyc_GHOW_250_MONOMER | -
MNXR485_i: ATP diphosphate-lyase (cyclizing; 3',5'-cyclic-AMP-forming) | ATP <=> diphosphate(3-) + 3',5'-cyclic AMP(1-) | intracellular | 4.6.1.1 | cyaB [LS215_1996] or MetaCyc_GHOW_2071_MONOMER | -
MNXR59150_i: ATP:polynucleotide adenylyltransferase | ATP + A 3'-phosphopolynucleotide <=> diphosphate(3-) + A 3'-phosphopolynucleotide | intracellular | 2.7.7.19, 2.7.7.48, 2.7.7.6 | LS215_RS06920 [LS215_1401] or LS215_RS07375 [LS215_1486] or LS215_RS08860 [LS215_1788] or spt4 [LS215_1817] or LS215_RS09005 [LS215_1818] or LS215_RS09670 [LS215_1949] or LS215_RS09755 [LS215_1964] or LS215_RS10050 [LS215_2019] or LS215_RS10055 [LS215_2020] or rpoA1 [LS215_2021] or rpoA2 [LS215_2022] or LS215_RS11040 [LS215_2213] or LS215_RS11060 [LS215_2217] or LS215_RS08110 [LS215_1635] or LS215_RS09675 [LS215_1950] or LS215_RS09680 [LS215_1951] | -
MNXR59156_i: GTP:RNA guanylyltransferase (DNA-directed) | A 3'-phosphopolynucleotide + GTP <=> diphosphate(3-) + A 3'-phosphopolynucleotide | intracellular | 2.7.7.48, 2.7.7.6 | LS215_RS06920 [LS215_1401] or LS215_RS07375 [LS215_1486] or LS215_RS08860 [LS215_1788] or spt4 [LS215_1817] or LS215_RS09005 [LS215_1818] or LS215_RS09670 [LS215_1949] or LS215_RS09755 [LS215_1964] or LS215_RS10050 [LS215_2019] or LS215_RS10055 [LS215_2020] or rpoA1 [LS215_2021] or rpoA2 [LS215_2022] or LS215_RS11040 [LS215_2213] or LS215_RS11060 [LS215_2217] or LS215_RS08110 [LS215_1635] or LS215_RS09675 [LS215_1950] or LS215_RS09680 [LS215_1951] | -
MNXR14582_i: Deoxyadenosine 5'-triphosphate:DNA deoxynucleotidyltransferase (DNA-directed) | diphosphate(3-) + DNA <=> dATP + DNA | intracellular | 2.7.7.7 | priL [LS215_1679] or LS215_RS08355 [LS215_1684] or LS215_RS11000 [LS215_2205] or LS215_RS04130 [LS215_3007] | -
MNXR55765_i: ATP:dADP phosphotransferase | ATP + dADP <=> dATP + ADP | intracellular | 2.7.4.6 | ndk [LS215_2017] or pyk [LS215_1329] or MetaCyc_GHOW_2093_MONOMER | -
MNXR59224_i: dATP:pyruvate 2-O-phosphotransferase | pyruvate + dATP <=> H(+) + dADP + phosphoenolpyruvate | intracellular | 2.7.1.40 | pyk [LS215_1329] or ndk [LS215_2017] | -
MNXR55886_i: 2'-Deoxyadenosine 5'-diphosphate:oxidized-thioredoxin 2'-oxidoreductase | thioredoxin + ADP <=> thioredoxin disulfide + H2O + dADP | intracellular | 1.17.4.1 | LS215_RS01565 [LS215_0318] or LS215_RS06810 [LS215_1380] or MetaCyc_GHOW_325_MONOMER or MetaCyc_GHOW_1423_MONOMER | -
MNXR55198_i: ATP:dAMP phosphotransferase | dADP + ADP <=> ATP + dAMP | intracellular | 2.7.4.11, 2.7.4.3 | LS215_RS07635 [LS215_1539] | -
MNXR59293_i: dGTP:pyruvate 2-O-phosphotransferase | pyruvate + dGTP(3-) <=> H(+) + dGDP + phosphoenolpyruvate | intracellular | 2.7.1.40 | pyk [LS215_1329] or ndk [LS215_2017] | -
MNXR4764_i: ATP:sulfate adenylyltransferase | H(+) + ATP + sulfate <=> diphosphate(3-) + adenosine 5'-phosphosulfate | intracellular | 2.7.7.4 | sat [LS215_2589] or MetaCyc_GHOW_1885_MONOMER or MetaCyc_GHOW_2104_MONOMER or MetaCyc_GHOW_2689_MONOMER | -
MNXR3904_i: Inosine 5'-triphosphate pyrophosphohydrolase | H2O + ITP(3-) <=> H(+) + diphosphate(3-) + IMP(2-) | intracellular | 3.6.1.-, 3.6.1.19, 3.6.1.8 | LS215_RS08930 [LS215_1803] | -
MNXR54990_i: IMP:L-aspartate ligase (GDP-forming) | H(+) + IMP(2-) + L-aspartate(1-) + GTP <=> 2 H(+) + GDP(2-) + N(6)-(1,2-dicarboxylatoethyl)-AMP(4-) + phosphate | intracellular | 6.3.4.4 | LS215_RS09975 [LS215_2005] or MetaCyc_GHOW_2080_MONOMER | -
MNXR514_i: N6-(1,2-dicarboxyethyl)AMP AMP-lyase (fumarate-forming) | AMP + fumarate(2-) <=> N(6)-(1,2-dicarboxylatoethyl)-AMP(4-) | intracellular | 4.3.2.2 | purB [LS215_2008] or MetaCyc_GHOW_2083_MONOMER | -
MNXR55757_i: ATP:GDP phosphotransferase | H(+) + GTP + ADP <=> ATP + GDP(2-) | intracellular | 2.7.4.6, 2.7.4.8 | ndk [LS215_2017] or pyk [LS215_1329] or MetaCyc_GHOW_2093_MONOMER | -
MNXR55786_i: GTP phosphohydrolase | H(+) + H2O + GTP <=> H(+) + GDP(2-) + phosphate | intracellular | 3.6.1.15, 3.6.1.3, 3.6.1.5, 3.6.5.-, 3.6.5.1, 3.6.5.2, 3.6.5.3, 3.6.5.4, 3.6.5.5, 3.6.5.6, 3.6.5.n1 | MetaCyc_GHOW_1310_MONOMER | -
MNXR3897_i: GTP diphosphohydrolase (diphosphate-forming) | H2O + GTP <=> H(+) + diphosphate(3-) + GMP(3-) | intracellular | 3.5.4.25, 3.6.1.19, 3.6.1.55, 3.6.1.8, 3.6.1.9 | LS215_RS08930 [LS215_1803] | -
MNXR3896_i: XTP pyrophosphohydrolase | H(+) + diphosphate(3-) + 5'-xanthylate(2-) <=> XTP(3-) + H2O | intracellular | 3.6.1.-, 3.6.1.19 | LS215_RS08930 [LS215_1803] | -
MNXR55792_i: 2'-Deoxyinosine-5'-triphosphate pyrophosphohydrolase | dITP + H2O <=> H(+) + diphosphate(3-) + dIMP | intracellular | 3.6.1.-, 3.6.1.19 | LS215_RS08930 [LS215_1803] | -
MNXR2843_i: GTP diphosphate-lyase (cyclizing; 3',5'-cyclic-GMP-forming) | diphosphate(3-) + 3',5'-cyclic GMP(1-) <=> GTP | intracellular | 4.6.1.1, 4.6.1.2 | cyaB [LS215_1996] | -
MNXR4522_i: Adenosine:phosphate alpha-D-ribosyltransferase | adenosine + phosphate <=> adenine + alpha-D-ribose 1-phosphate(2-) | intracellular | 2.4.2.1, 2.4.2.28 | LS215_RS00275 [LS215_0057] or LS215_RS08555 [LS215_1728] | -
MNXR55844_i: D-Ribose 1,5-phosphomutase | alpha-D-ribose 1-phosphate(2-) <=> D-ribose 5-phosphate | intracellular | 5.4.2.2, 5.4.2.7 | glmM [LS215_2090] | -
MNXR55861_i: ATP:D-ribose-5-phosphate diphosphotransferase | H(+) + AMP + 5-phosphoribosyl diphosphate <=> ATP + D-ribose 5-phosphate | intracellular | 2.7.6.1 | prs [LS215_1273] or MetaCyc_GHOW_1311_MONOMER | -
MNXR54983_i: ADP-ribose ribophosphohydrolase | H2O + ADP-D-ribose <=> 2 H(+) + AMP + D-ribose 5-phosphate | intracellular | 3.6.1.-, 3.6.1.13, 3.6.1.21, 3.6.1.53 | LS215_RS14715 [LS215_2949] or MetaCyc_GHOW_3056_MONOMER | -
MNXR4421_i: 5-Phospho-D-ribosylamine:glycine ligase (ADP-forming) | H(+) + N(1)-(5-phospho-D-ribosyl)glycinamide(1-) + ADP + phosphate <=> glycine + ATP + 5-phosphonato-D-ribosylaminium(1-) | intracellular | 6.3.4.13 | purD [LS215_1608] or MetaCyc_GHOW_1668_MONOMER | -
MNXR515_i: 1-(5'-Phosphoribosyl)-5-amino-4-(N-succinocarboxamide)-imidazole AMP-lyase | (2S)-2-[5-amino-1-(5-O-phosphonato-beta-D-ribosyl)imidazole-4-carboxamido]succinate <=> 5-amino-1-(5-phospho-D-ribosyl)imidazole-4-carboxamide(2-) + fumarate(2-) | intracellular | 4.3.2.2 | purB [LS215_2008] or MetaCyc_GHOW_2083_MONOMER | -
MNXR589_i: 5-formaminoimidazole-4-carboxamide-1-beta-D-ribofuranosyl 5'-monophosphate synthetase | ATP + 5-amino-1-(5-phospho-D-ribosyl)imidazole-4-carboxamide(2-) + formate <=> 5-formamido-1-(5-phospho-D-ribosyl)imidazole-4-carboxamide(2-) + ADP + phosphate | intracellular | 6.3.4.- | LS215_RS09980 [LS215_2006] or LS215_RS09985 [LS215_2007] or MetaCyc_GHOW_2082_MONOMER | -
MNXR588_i: 10-Formyltetrahydrofolate:5'-phosphoribosyl-5-amino-4-imidazolecarboxamide formyltransferase | 10-formyltetrahydrofolate(2-) + 5-amino-1-(5-phospho-D-ribosyl)imidazole-4-carboxamide(2-) <=> 5-formamido-1-(5-phospho-D-ribosyl)imidazole-4-carboxamide(2-) + (6S)-5,6,7,8-tetrahydrofolate | intracellular | 2.1.2.3 | LS215_RS09980 [LS215_2006] or LS215_RS09985 [LS215_2007] or purT [LS215_2252] | -
MNXR2551_i: 10-Formyltetrahydrofolate:5'-phosphoribosylglycinamide formyltransferase | H(+) + N(2)-formyl-N(1)-(5-phospho-D-ribosyl)glycinamide(2-) + (6S)-5,6,7,8-tetrahydrofolate <=> 10-formyltetrahydrofolate(2-) + N(1)-(5-phospho-D-ribosyl)glycinamide(1-) | intracellular | 2.1.2.2 | purT [LS215_2252] | -
MNXR4425_i: 1-(5-Phosphoribosyl)-5-amino-4-carboxyimidazole:L-aspartate ligase (ADP-forming) | H(+) + (2S)-2-[5-amino-1-(5-O-phosphonato-beta-D-ribosyl)imidazole-4-carboxamido]succinate + ADP + phosphate <=> ATP + L-aspartate(1-) + 5-amino-1-(5-phosphonato-D-ribosyl)imidazole-4-carboxylate | intracellular | 6.3.2.6 | purC [LS215_1614] or MetaCyc_GHOW_1674_MONOMER | -
MNXR591_i: 5-carboxyamino-1-(5-phospho-D-ribosyl)imidazole carboxymutase | 5-amino-1-(5-phosphonato-D-ribosyl)imidazole-4-carboxylate <=> 5-carboxylatoamino-1-(5-O-phosphonato-D-ribosyl)imidazole(3-) | intracellular | 5.4.99.18 | purE [LS215_1251] | -
MNXR883_i: ATP:ADP phosphatransferase | ATP + ADP <=> ATP + ADP | intracellular | 2.4.2.12, 2.7.4.6, 3.6.4.10 | ndk [LS215_2017] or pyk [LS215_1329] | -
MNXR479_i: ATP:AMP phosphotransferase | AMP + ATP <=> 2 ADP | intracellular | 2.7.4.3 | LS215_RS07635 [LS215_1539] or MetaCyc_GHOW_1315_MONOMER or MetaCyc_GHOW_1595_MONOMER | -
MNXR55766_i: ATP:IDP phosphotransferase | H(+) + ATP + IDP <=> ITP(3-) + ADP | intracellular | 2.7.4.6 | ndk [LS215_2017] | -
MNXR55609_i: guanosine 3'-diphosphate 5'-triphosphate 5'-phosphohydrolase | 2 H(+) + guanosine 3',5'-bis(diphosphate) + phosphate <=> H(+) + guanosine 3'-diphosphate 5'-triphosphate + H2O | intracellular | 3.6.1.11, 3.6.1.40 | LS215_RS01930 [LS215_0392] | -
MNXR55758_i: ATP:dIDP phosphotransferase | dIDP + ATP <=> dITP + ADP | intracellular | 2.7.4.6 | ndk [LS215_2017] | -
MNXR892_i: ATP phosphohydrolase | H2O + ATP <=> H(+) + ADP + phosphate | intracellular | 3.6.3.6 | LS215_RS14735 [LS215_2953] or LS215_RS08285 [LS215_1670] or LS215_RS08295 [LS215_1672] or LS215_RS08300 [LS215_1673] or LS215_RS08305 [LS215_1674] or LS215_RS08310 [LS215_1675] or LS215_RS08315 [LS215_1676] or LS215_RS08320 [LS215_1677] or MetaCyc_GHOW_247_MONOMER or MetaCyc_GHOW_661_MONOMER or MetaCyc_GHOW_1444_MONOMER or MetaCyc_GHOW_1879_MONOMER or MetaCyc_GHOW_2041_MONOMER or MetaCyc_GHOW_2206_MONOMER or MetaCyc_GHOW_2733_MONOMER or MetaCyc_GHOW_468_MONOMER or MetaCyc_GHOW_521_MONOMER or MetaCyc_GHOW_566_MONOMER or MetaCyc_GHOW_684_MONOMER or MetaCyc_GHOW_1406_MONOMER or MetaCyc_GHOW_1725_MONOMER or MetaCyc_GHOW_1731_MONOMER or MetaCyc_GHOW_2399_MONOMER or MetaCyc_GHOW_2798_MONOMER or MetaCyc_GHOW_1868_MONOMER | -